Propanoate metabolism in Porphyromonadaceae bacterium UBA4702
Subsystem of 1952582.0 (lanl/friendlyNets), a genome-scale metabolic model of Porphyromonadaceae bacterium UBA4702. It holds 3 reactions and 4 genes.
The model file names no subsystems; reactions are grouped by the subsystem or pathway that their identifiers have in BiGG, VMH, KEGG or MetaCyc, so a group may be only a fragment of its pathway.

- D-methylmalonyl-CoA + H+ -> Propionyl-CoA + CO2 in the cytosol. (S)-methylmalonyl-CoA carboxy-lyase (propanoyl-CoA-forming) (EC 4.1.1.41, 4.1.1.94, 7.2.4.3), encoded by MCI5627811.1 or MCI5627814.1.
- Phosphate + Propionyl-CoA <-> Propionyl phosphate + CoA in the cytosol. propanoyl-CoA:phosphate propanoyltransferase (EC 2.3.1.-, 2.3.1.222, 2.3.1.8), encoded by MCI5627773.1.
- Acetate + Acetoacetyl-CoA <-> Acetyl-CoA + Acetoacetate in the cytosol. Acetoacetyl-CoA:acetate CoA-transferase (EC 2.8.3.-, 2.8.3.8), encoded by MCI5627447.1.